AGORA2 Staphylococcus aureus M0792: Glycerophospholipid metabolism (part 1 of 2)
Organism: Staphylococcus aureus M0792
160 reactions and 22 genes.

- 14-methyl-hexa-decanoyl-ACP + Coenzyme A <-> acyl carrier protein + fa12coa,Anteiso-C17:0 CoA Anteisoheptadecanoyl-CoA in the cytosol. 14-methyl-hexa-decanoyl-ACP[acyl-carrier-protein] transferase (EC 2.3.1.180), encoded by B462_RS09985. MetaNetX MNXR53361.
- 2-methylbutanoyl-CoA(4-) + acyl carrier protein <-> 2-methylbutanoyl-ACP,2-methylbutyryl-ACP + Coenzyme A in the cytosol. 2-methylbutanoyl-CoA[acyl-carrier-protein] transferase (EC 2.3.1.180), encoded by B462_RS09985. MetaNetX MNXR53357.
- 12-methyl-tetra-decanoyl-ACP + Coenzyme A <-> acyl carrier protein + fa4coa,Anteiso-C15:0 CoA Anteisopentadecanoyl-CoA in the cytosol. 12-methyl-tetra-decanoyl-ACP[acyl-carrier-protein] transferase (EC 2.3.1.180), encoded by B462_RS09985. MetaNetX MNXR53360.
- acyl carrier protein + isobutyryl-CoA(4-) <-> 2-methylpropionyl-ACP,isobutyryl-ACP + Coenzyme A in the cytosol. 2-methylpropionyl-CoA[acyl-carrier-protein] transferase (EC 2.3.1.180), encoded by B462_RS09985. MetaNetX MNXR53359.
- 14-methyl-pentadecanoyl-ACP + Coenzyme A <-> acyl carrier protein + fa6coa,Iso-C16:0 CoA Isohexadecanoyl-CoA in the cytosol. 14-methyl-pentadecanoyl-ACP[acyl-carrier-protein] transferase (EC 2.3.1.180), encoded by B462_RS09985. MetaNetX MNXR53365.
- 15-methyl-hexa-decanoyl-ACP + Coenzyme A <-> acyl carrier protein + fa11coa, Iso-C17:0 CoA Isoheptadecanoyl-CoA in the cytosol. 15-methyl-hexa-decanoyl-ACP[acyl-carrier-protein] transferase (EC 2.3.1.180), encoded by B462_RS09985. MetaNetX MNXR53363.
- 13-methyl-tetra-decanoyl-ACP + Coenzyme A <-> acyl carrier protein + fa3coa,Iso-C15:0 CoA Isopentadecanoyl-CoA in the cytosol. 13-methyl-tetra-decanoyl-ACP[acyl-carrier-protein] transferase (EC 2.3.1.180), encoded by B462_RS09985. MetaNetX MNXR53362.
- 12-methyl-tridecanoyl-ACP + Coenzyme A <-> acyl carrier protein + fa1coa,Iso-C14:0 CoA Isotetradecanoyl-CoA in the cytosol. 12-methyl-tridecanoyl-ACP[acyl-carrier-protein] transferase (EC 2.3.1.180), encoded by B462_RS09985. MetaNetX MNXR53364.
- acyl carrier protein + Isovaleryl-CoA <-> 3-methylbutanoyl-ACP,isovaleryl-ACP + Coenzyme A in the cytosol. 3-methylbutanoyl-CoA[acyl-carrier-protein] transferase (EC 2.3.1.180), encoded by B462_RS09985. MetaNetX MNXR53358.
- Coenzyme A + Palmitoyl-ACP (n-C16:0ACP) <-> acyl carrier protein + Palmitoyl-CoA (n-C16:0CoA) in the cytosol. hexadecanoyl-ACP[acyl-carrier-protein] transferase (EC 2.3.1.180), encoded by B462_RS09985. MetaNetX MNXR78083.
- Coenzyme A + Octadecanoyl-ACP (n-C18:0ACP) <-> acyl carrier protein + Stearoyl-CoA (n-C18:0CoA) in the cytosol. stearyl-ACP[acyl-carrier-protein] transferase (EC 2.3.1.180), encoded by B462_RS09985. MetaNetX MNXR53368.
- Coenzyme A + Myristoyl-ACP (n-C14:0ACP) <-> acyl carrier protein + Tetradecanoyl-CoA (n-C14:0CoA) in the cytosol. tetradecanoyl-ACP[acyl-carrier-protein] transferase (EC 2.3.1.180), encoded by B462_RS09985. MetaNetX MNXR53366.
- 1-tetradecanoyl-sn-glycerol 3-phosphate + Tetradecanoyl-CoA (n-C14:0CoA) -> Coenzyme A + 1,2-ditetradecanoyl-sn-glycerol 3-phosphate in the cytosol. myristoyl-1-acylglycerol-3-phosphate O-acyltransferase (EC 2.3.1.51), encoded by B462_RS12695. MetaNetX MNXR94333.
- CTP + proton + 1,2-ditetradecanoyl-sn-glycerol 3-phosphate -> CDP-1,2-ditetradecanoylglycerol + Diphosphate in the cytosol. CDP-diacylglycerol synthetase (n-C14:0) (EC 2.7.7.41), encoded by B462_RS10145. MetaNetX MNXR82152.
- CDP-1,2-ditetradecanoylglycerol + Glycerol 3-phosphate -> CMP + proton + Phosphatidylglycerophosphate (ditetradecanoyl, n-C14:0) in the cytosol. Phosphatidylglycerol synthase (n-C14:0) (EC 2.7.8.5), encoded by B462_RS10255. MetaNetX MNXR69693.
- 1-octadecanoyl-sn-glycerol 3-phosphate + Stearoyl-CoA (n-C18:0CoA) -> Coenzyme A + 1,2-dioctadecanoyl-sn-glycerol 3-phosphate in the cytosol. stearoyl-1-acylglycerol-3-phosphate O-acyltransferase (EC 2.3.1.51), encoded by B462_RS12695. MetaNetX MNXR94334.
- CTP + proton + 1,2-dioctadecanoyl-sn-glycerol 3-phosphate -> CDP-1,2-dioctadecanoylglycerol + Diphosphate in the cytosol. CDP-diacylglycerol synthetase (n-C18:0) (EC 2.7.7.41), encoded by B462_RS10145. MetaNetX MNXR82154.
- CDP-1,2-dioctadecanoylglycerol + Glycerol 3-phosphate -> CMP + proton + Phosphatidylglycerophosphate (dioctadecanoyl, n-C18:0) in the cytosol. Phosphatidylglycerol synthase (n-C18:0) (EC 2.7.8.5), encoded by B462_RS10255. MetaNetX MNXR69698.
- Water + Phosphatidylglycerophosphate (dioctadecanoyl, n-C18:0) -> Phosphatidylglycerol (dioctadecanoyl, n-C18:0) + hydrogenphosphate in the cytosol. phosphatidylglycerol phosphate phosphatase (n-C18:0) (EC 3.1.3.27), no gene assigned. MetaNetX MNXR69686.
- 2 Phosphatidylglycerol (dioctadecanoyl, n-C18:0) <-> cardiolipin (tetraoctadecanoyl, n-C18:0) + Glycerol in the cytosol. stearoyl-cardiolipin synthase (EC 2.7.8.-), encoded by B462_RS14580 or B462_RS10435. MetaNetX MNXR80555.
- 2 Phosphatidylglycerol (ditetradecanoyl, n-C14:0) <-> cardiolipin (tetratetradecanoyl, n-C14:0) + Glycerol in the cytosol. myristoyl-cardiolipin synthase (EC 2.7.8.-), encoded by B462_RS10435 or B462_RS14580. MetaNetX MNXR94338.
- 2 Phosphatidylglycerol (dihexadecanoyl, n-C16:0) <-> cardiolipin (tetrahexadecanoyl, n-C16:0) + Glycerol in the cytosol. palmitoyl-cardiolipin synthase (EC 2.7.8.-), encoded by B462_RS10435 or B462_RS14580. MetaNetX MNXR80553.
- 2 Phosphatidylglycerol (12-methyl-tetradecanoyl, anteiso-C15) <-> cardiolipin (12-methyl-tetradecanoyl, anteiso-C15) + Glycerol in the cytosol. anteisopentadecanoyl-cardiolipin synthase (EC 2.7.8.-), encoded by B462_RS14580 or B462_RS10435. MetaNetX MNXR80560.
- 2 Phosphatidylglycerol (14-methyl-hexadecanoyl, anteiso-C17) <-> cardiolipin (14-methyl-hexadecanoyl, anteiso-C17) + Glycerol in the cytosol. anteisoheptadecanoyl-cardiolipin synthase (EC 2.7.8.-), encoded by B462_RS14580 or B462_RS10435. MetaNetX MNXR80557.
- 2 Phosphatidylglycerol (12-methyltridecanoyl, iso-C14) <-> cardiolipin (12-methyl-tridecanoyl, iso-C14) + Glycerol in the cytosol. isotetradecanoyl-cardiolipin synthase (EC 2.7.8.-), encoded by B462_RS10435 or B462_RS14580. MetaNetX MNXR80558.
- 2 Phosphatidylglycerol (13-methyltetradecanoyl, iso-C15) <-> cardiolipin (13-methyl-tetradecanoyl, iso-C15) + Glycerol in the cytosol. isopentadecanoyl-cardiolipin synthase (EC 2.7.8.-), encoded by B462_RS10435 or B462_RS14580. MetaNetX MNXR80559.
- 2 Phosphatidylglycerol (14-methylpentadecanoyl, iso-C16) <-> cardiolipin (14-methyl-pentadecanoyl, iso-C16) + Glycerol in the cytosol. isohexadecanoyl-cardiolipin synthase (EC 2.7.8.-), encoded by B462_RS10435 or B462_RS14580. MetaNetX MNXR80561.
- 2 Phosphatidylglycerol (15-methyl-hexadecanoyl, iso-C17) <-> cardiolipin (15-methyl-hexadecanoyl, iso-C17) + Glycerol in the cytosol. isoheptadecanoyl-cardiolipin synthase (EC 2.7.8.-), encoded by B462_RS10435 or B462_RS14580. MetaNetX MNXR80556.
- ATP + Glycerol -> ADP + Glycerol 3-phosphate + proton in the cytosol. Glycerol Kinase (EC 2.7.1.30), encoded by B462_RS10335. Rhea 21647; KEGG R00847; MetaNetX MNXR100348.
- Dodecanoyl-ACP (n-C12:0ACP) + Glycerol 3-phosphate -> 1-acyl-sn-glycerol 3-phosphate(2-) + acyl carrier protein in the cytosol. glycerol-3-phosphate acyltransferase (C12:0) (EC 2.3.1.15), encoded by B462_RS09980 and B462_RS10605. MetaNetX MNXR55513.
- 1-acyl-sn-glycerol 3-phosphate(2-) + Dodecanoyl-ACP (n-C12:0ACP) -> acyl carrier protein + 1,2-didodecanoyl-sn-glycerol 3-phosphate in the cytosol. 1-tetradecanoyl-sn-glycerol 3-phosphate O-acyltransferase (n-C12:0) (EC 2.3.1.51), encoded by B462_RS12695. MetaNetX MNXR68311.
- CTP + proton + 1,2-didodecanoyl-sn-glycerol 3-phosphate -> CDP-1,2-didodecanoylglycerol + Diphosphate in the cytosol. CDP-diacylglycerol synthetase (n-C12:0) (EC 2.7.7.41), encoded by B462_RS10145. MetaNetX MNXR68647.
- CDP-1,2-didodecanoylglycerol + Glycerol 3-phosphate -> CMP + proton + Phosphatidylglycerophosphate (didodecanoyl, n-C12:0) in the cytosol. Phosphatidylglycerol synthase (n-C12:0) (EC 2.7.8.5), encoded by B462_RS10255. MetaNetX MNXR69692.
- 1-acyl-sn-glycerol 3-phosphate(2-) + Water -> laurate + Glycerol 3-phosphate + proton in the cytosol. Lysophospholipase L1 (2-acylglycerophosphotidate, n-C12:0) (EC 3.1.1.5), encoded by B462_RS10345 or B462_RS12875. MetaNetX MNXR3269.
- Glycerol 3-phosphate + Myristoyl-ACP (n-C14:0ACP) -> 1-tetradecanoyl-sn-glycerol 3-phosphate + acyl carrier protein in the cytosol. glycerol-3-phosphate acyltransferase (C14:0) (EC 2.3.1.15), encoded by B462_RS10605 and B462_RS09980. MetaNetX MNXR69065.
- 1-tetradecanoyl-sn-glycerol 3-phosphate + Myristoyl-ACP (n-C14:0ACP) -> acyl carrier protein + 1,2-ditetradecanoyl-sn-glycerol 3-phosphate in the cytosol. 1-tetradecanoyl-sn-glycerol 3-phosphate O-acyltransferase (n-C14:0) (EC 2.3.1.51), encoded by B462_RS12695. MetaNetX MNXR81582.
- 1-tetradecanoyl-sn-glycerol 3-phosphate + Water -> Glycerol 3-phosphate + proton + tetradecanoate (n-C14:0) in the cytosol. Lysophospholipase L1 (2-acylglycerophosphotidate, n-C14:0) (EC 3.1.1.5), encoded by B462_RS12875 or B462_RS10345. MetaNetX MNXR3270.
- Glycerol 3-phosphate + cis-tetradec-7-enoyl-[acyl-carrier protein] (n-C14:1) -> 1-tetradec-7-enoyl-sn-glycerol 3-phosphate + acyl carrier protein in the cytosol. glycerol-3-phosphate acyltransferase (C14:1) (EC 2.3.1.15), encoded by B462_RS10605 and B462_RS09980. MetaNetX MNXR69066.
- 1-tetradec-7-enoyl-sn-glycerol 3-phosphate + cis-tetradec-7-enoyl-[acyl-carrier protein] (n-C14:1) -> acyl carrier protein + 1,2-ditetradec-7-enoyl-sn-glycerol 3-phosphate in the cytosol. 1-tetradec-7-enoyl-sn-glycerol 3-phosphate O-acyltransferase (n-C14:1) (EC 2.3.1.51), encoded by B462_RS12695. MetaNetX MNXR68313.
- CTP + proton + 1,2-ditetradec-7-enoyl-sn-glycerol 3-phosphate -> CDP-1,2-ditetradec-7-enoylglycerol + Diphosphate in the cytosol. CDP-diacylglycerol synthetase (n-C14:1) (EC 2.7.7.41), encoded by B462_RS10145. MetaNetX MNXR68649.
- CDP-1,2-ditetradec-7-enoylglycerol + Glycerol 3-phosphate -> CMP + proton + Phosphatidylglycerophosphate (ditetradec-7-enoyl, n-C14:1) in the cytosol. Phosphatidylglycerol synthase (n-C14:1) (EC 2.7.8.5), encoded by B462_RS10255. MetaNetX MNXR69694.
- 1-tetradec-7-enoyl-sn-glycerol 3-phosphate + Water -> Glycerol 3-phosphate + proton + tetradecenoate (n-C14:1) in the cytosol. Lysophospholipase L1 (2-acylglycerophosphotidate, n-C14:1) (EC 3.1.1.5), encoded by B462_RS12875 or B462_RS10345. MetaNetX MNXR69333.
- Glycerol 3-phosphate + Palmitoyl-ACP (n-C16:0ACP) -> 1-hexadecanoyl-sn-glycerol 3-phosphate + acyl carrier protein in the cytosol. glycerol-3-phosphate acyltransferase (C16:0) (EC 2.3.1.15), encoded by B462_RS09980 and B462_RS10605. MetaNetX MNXR69067.
- 1-hexadecanoyl-sn-glycerol 3-phosphate + Palmitoyl-CoA (n-C16:0CoA) -> Coenzyme A + 1,2-dihexadecanoyl-sn-glycerol 3-phosphate in the cytosol. palmitoyl-1-acylglycerol-3-phosphate O-acyltransferase (EC 2.3.1.51), encoded by B462_RS12695. MetaNetX MNXR94332.
- CTP + proton + 1,2-dihexadecanoyl-sn-glycerol 3-phosphate -> CDP-1,2-dihexadecanoylglycerol + Diphosphate in the cytosol. CDP-diacylglycerol synthetase (n-C16:0) (EC 2.7.7.41), encoded by B462_RS10145. MetaNetX MNXR82153.
- CDP-1,2-dihexadecanoylglycerol + Glycerol 3-phosphate -> CMP + proton + Phosphatidylglycerophosphate (dihexadecanoyl, n-C16:0) in the cytosol. Phosphatidylglycerol synthase (n-C16:0) (EC 2.7.8.5), encoded by B462_RS10255. MetaNetX MNXR69695.
- 1-hexadecanoyl-sn-glycerol 3-phosphate + Palmitoyl-ACP (n-C16:0ACP) -> acyl carrier protein + 1,2-dihexadecanoyl-sn-glycerol 3-phosphate in the cytosol. 1-hexadecanoyl-sn-glycerol 3-phosphate O-acyltransferase (n-C16:0) (EC 2.3.1.51), encoded by B462_RS12695. MetaNetX MNXR81583.
- 1-hexadecanoyl-sn-glycerol 3-phosphate + Water -> Glycerol 3-phosphate + proton + Hexadecanoate (n-C16:0) in the cytosol. Lysophospholipase L1 (2-acylglycerophosphotidate, n-C16:0) (EC 3.1.1.5), encoded by B462_RS10345 or B462_RS12875. MetaNetX MNXR69334.
- Glycerol 3-phosphate + cis-hexadec-9-enoyl-[acyl-carrier protein] (n-C16:1) -> 1-hexadec-9-enoyl-sn-glycerol 3-phosphate + acyl carrier protein in the cytosol. glycerol-3-phosphate acyltransferase (C16:1) (EC 2.3.1.15), encoded by B462_RS10605 and B462_RS09980. MetaNetX MNXR82925.
- 1-hexadec-9-enoyl-sn-glycerol 3-phosphate + cis-hexadec-9-enoyl-[acyl-carrier protein] (n-C16:1) -> acyl carrier protein + 1,2-dihexadec-9-enoyl-sn-glycerol 3-phosphate in the cytosol. 1-hexadec-7-enoyl-sn-glycerol 3-phosphate O-acyltransferase (n-C16:1) (EC 2.3.1.51), encoded by B462_RS12695. MetaNetX MNXR81585.
- CTP + proton + 1,2-dihexadec-9-enoyl-sn-glycerol 3-phosphate -> CDP-1,2-dihexadec-9-enoylglycerol + Diphosphate in the cytosol. CDP-diacylglycerol synthetase (n-C16:1) (EC 2.7.7.41), encoded by B462_RS10145. MetaNetX MNXR68652.
- CDP-1,2-dihexadec-9-enoylglycerol + Glycerol 3-phosphate -> CMP + proton + Phosphatidylglycerophosphate (dihexadec-9-enoyl, n-C16:1) in the cytosol. Phosphatidylglycerol synthase (n-C16:1) (EC 2.7.8.5), encoded by B462_RS10255. MetaNetX MNXR69697.
- 1-hexadec-9-enoyl-sn-glycerol 3-phosphate + Water -> Glycerol 3-phosphate + proton + Hexadecenoate (n-C16:1) in the cytosol. Lysophospholipase L1 (2-acylglycerophosphotidate, n-C16:1) (EC 3.1.1.5), encoded by B462_RS12875 or B462_RS10345. MetaNetX MNXR80380.
- Glycerol 3-phosphate + Octadecanoyl-ACP (n-C18:0ACP) -> 1-octadecanoyl-sn-glycerol 3-phosphate + acyl carrier protein in the cytosol. glycerol-3-phosphate acyltransferase (C18:0) (EC 2.3.1.15), encoded by B462_RS10605 and B462_RS09980. MetaNetX MNXR82926.
- 1-octadecanoyl-sn-glycerol 3-phosphate + Octadecanoyl-ACP (n-C18:0ACP) -> acyl carrier protein + 1,2-dioctadecanoyl-sn-glycerol 3-phosphate in the cytosol. 1-octadecanoyl-sn-glycerol 3-phosphate O-acyltransferase (n-C18:0) (EC 2.3.1.51), encoded by B462_RS12695. MetaNetX MNXR81586.
- Water + 1,2-dioctadecanoyl-sn-glycerol 3-phosphate -> 1,2-Diacyl-sn-glycerol (dioctadecanoyl, n-C18:0) + hydrogenphosphate in the cytosol. Phosphatidate phosphatase (n-C18:0) (EC 3.1.3.4), no gene assigned. MetaNetX MNXR94236.
- 1,2-Diacyl-sn-glycerol (dioctadecanoyl, n-C18:0) + ATP -> ADP + proton + 1,2-dioctadecanoyl-sn-glycerol 3-phosphate in the cytosol. diacylglycerol kinase (n-C18:0) (EC 2.7.1.107), encoded by B462_RS11935. MetaNetX MNXR94183.
- 1-octadecanoyl-sn-glycerol 3-phosphate + Water -> Glycerol 3-phosphate + proton + octadecanoate (n-C18:0) in the cytosol. Lysophospholipase L1 (2-acylglycerophosphotidate, n-C18:0) (EC 3.1.1.5), encoded by B462_RS12875 or B462_RS10345. MetaNetX MNXR69336.
- Glycerol 3-phosphate + cis-octadec-11-enoyl-[acyl-carrier protein] (n-C18:1) -> 1-octadec-11-enoyl-sn-glycerol 3-phosphate + acyl carrier protein in the cytosol. glycerol-3-phosphate acyltransferase (C18:1) (EC 2.3.1.15), encoded by B462_RS10605 and B462_RS09980. MetaNetX MNXR82928.
- 1-octadec-11-enoyl-sn-glycerol 3-phosphate + cis-octadec-11-enoyl-[acyl-carrier protein] (n-C18:1) -> acyl carrier protein + 1,2-dioctadec-11-enoyl-sn-glycerol 3-phosphate in the cytosol. 1-octadec-7-enoyl-sn-glycerol 3-phosphate O-acyltransferase (n-C18:1) (EC 2.3.1.51), encoded by B462_RS12695. MetaNetX MNXR81588.
- CTP + proton + 1,2-dioctadec-11-enoyl-sn-glycerol 3-phosphate -> CDP-1,2-dioctadec-11-enoylglycerol + Diphosphate in the cytosol. CDP-diacylglycerol synthetase (n-C18:1) (EC 2.7.7.41), encoded by B462_RS10145. MetaNetX MNXR68654.
- CDP-1,2-dioctadec-11-enoylglycerol + Glycerol 3-phosphate -> CMP + proton + Phosphatidylglycerophosphate (dioctadec-11-enoyl, n-C18:1) in the cytosol. Phosphatidylglycerol synthase (n-C18:1) (EC 2.7.8.5), encoded by B462_RS10255. MetaNetX MNXR69699.
- 1-octadec-11-enoyl-sn-glycerol 3-phosphate + Water -> Glycerol 3-phosphate + proton + octadecenoate (n-C18:1) in the cytosol. Lysophospholipase L1 (2-acylglycerophosphotidate, n-C18:1) (EC 3.1.1.5), encoded by B462_RS10345 or B462_RS12875. MetaNetX MNXR69337.
- fa4coa,Anteiso-C15:0 CoA Anteisopentadecanoyl-CoA + Glycerol 3-phosphate + proton -> 1-anteisopentadecanoyl-sn-glycerol 3-phosphate (12-methyl-tetradecanoyl, anteiso-C15) + Coenzyme A in the cytosol. anteisopentadecanoyl-glycerol-3-phosphate O-acyltransferase (EC 2.3.1.15), encoded by B462_RS09980 and B462_RS10605. MetaNetX MNXR28666.
- 1-anteisopentadecanoyl-sn-glycerol 3-phosphate (12-methyl-tetradecanoyl, anteiso-C15) + fa4coa,Anteiso-C15:0 CoA Anteisopentadecanoyl-CoA -> Coenzyme A + proton + 1,2-dianteisopentadecanoyl-sn-glycerol 3-phosphate (12-methyl-tetradecanoyl, anteiso-C15) in the cytosol. anteisopentadecanoyl-1-acylglycerol-3-phosphate O-acyltransferase (EC 2.3.1.51), encoded by B462_RS12695. MetaNetX MNXR28675.
- CTP + proton + 1,2-dianteisopentadecanoyl-sn-glycerol 3-phosphate (12-methyl-tetradecanoyl, anteiso-C15) -> CDP-1,2-dianteisopentadecanoylglycerol (12-methyl-tetradecanoyl, anteiso-C15) + Diphosphate in the cytosol. anteisopentadecanoyl-phosphatidate cytidylyltransferase (EC 2.7.7.41), encoded by B462_RS10145. MetaNetX MNXR80505.
- CDP-1,2-dianteisopentadecanoylglycerol (12-methyl-tetradecanoyl, anteiso-C15) + Glycerol 3-phosphate -> CMP + proton + Phosphatidylglycerophosphate (12-methyl-tetradecanoyl, anteiso-C15) in the cytosol. anteisopentadecanoyl-CDPdiacylglycerolsn-glycerol-3-phosphate 3-phosphatidyltransferase (EC 2.7.8.5), encoded by B462_RS10255. MetaNetX MNXR28720.
- fa12coa,Anteiso-C17:0 CoA Anteisoheptadecanoyl-CoA + Glycerol 3-phosphate -> 1-anteisoheptadecanoyl-sn-glycerol 3-phosphate (14-methyl-hexadecanoyl, anteiso-C17) + Coenzyme A in the cytosol. anteisoheptadecanoyl-glycerol-3-phosphate O-acyltransferase (EC 2.3.1.15), encoded by B462_RS09980 and B462_RS10605. MetaNetX MNXR28663.
- 1-anteisoheptadecanoyl-sn-glycerol 3-phosphate (14-methyl-hexadecanoyl, anteiso-C17) + fa12coa,Anteiso-C17:0 CoA Anteisoheptadecanoyl-CoA -> Coenzyme A + 1,2-dianteisoheptadecanoyl-sn-glycerol 3-phosphate (14-methyl-hexadecanoyl, anteiso-C17) in the cytosol. anteisoheptadecanoyl-1-acylglycerol-3-phosphate O-acyltransferase (EC 2.3.1.51), encoded by B462_RS12695. MetaNetX MNXR28671.
- CTP + proton + 1,2-dianteisoheptadecanoyl-sn-glycerol 3-phosphate (14-methyl-hexadecanoyl, anteiso-C17) -> CDP-1,2-dianteisoheptadecanoylglycerol (14-methyl-hexadecanoyl, anteiso-C17) + Diphosphate in the cytosol. anteisoheptadecanoyl-phosphatidate cytidylyltransferase (EC 2.7.7.41), encoded by B462_RS10145. MetaNetX MNXR80502.
- CDP-1,2-dianteisoheptadecanoylglycerol (14-methyl-hexadecanoyl, anteiso-C17) + Glycerol 3-phosphate -> CMP + proton + Phosphatidylglycerophosphate (14-methyl-hexadecanoyl, anteiso-C17) in the cytosol. anteisoheptadecanoyl-CDPdiacylglycerolsn-glycerol-3-phosphate 3-phosphatidyltransferase (EC 2.7.8.5), encoded by B462_RS10255. MetaNetX MNXR28717.
- Water + Phosphatidylglycerophosphate (14-methyl-hexadecanoyl, anteiso-C17) -> Phosphatidylglycerol (14-methyl-hexadecanoyl, anteiso-C17) + hydrogenphosphate in the cytosol. anteisoheptadecanoyl-Phosphatidylglycerophosphate phosphohydrolase (EC 3.1.3.27), no gene assigned. MetaNetX MNXR28723.
- CDP-1,2-dianteisoheptadecanoylglycerol (14-methyl-hexadecanoyl, anteiso-C17) + L-serine -> CMP + proton + Phosphatidylserine (14-methyl-hexadecanoyl, anteiso-C17) in the cytosol. anteisoheptadecanoyl-CDPdiacylglycerol-serine O-phosphatidyltransferase (EC 2.7.8.8), no gene assigned. MetaNetX MNXR28684.
- proton + Phosphatidylserine (14-methyl-hexadecanoyl, anteiso-C17) -> Carbon dioxide + Phosphatidylethanolamine (14-methyl-hexadecanoyl, anteiso-C17) in the cytosol. anteisoheptadecanoyl-phosphatidylserine decarboxylase (EC 4.1.1.65), no gene assigned. MetaNetX MNXR28690.
- Water + 1,2-dianteisoheptadecanoyl-sn-glycerol 3-phosphate (14-methyl-hexadecanoyl, anteiso-C17) -> 1,2-Dianteisoheptadecanoyl-sn-glycerol + hydrogenphosphate in the cytosol. anteisoheptadecanoyl-phosphatidic acid phosphatase (EC 3.1.3.4), no gene assigned. MetaNetX MNXR28696.
- 1,2-Dianteisoheptadecanoyl-sn-glycerol + UDPglucose <-> proton + Monoglucosyl-1,2 dianteisoheptadecanoylglycerol + UDP in the cytosol. anteisoheptadecanoyl-UDP-glucosyltransferase (monoglucosyl), encoded by B462_RS08825. MetaNetX MNXR80529.
- Monoglucosyl-1,2 dianteisoheptadecanoylglycerol + UDPglucose <-> Diglucosyl-1,2 dianteisoheptadecanoylglycerol + proton + UDP in the cytosol. anteisoheptadecanoyl-UDP-glucosyltransferase (diglucosyl), encoded by B462_RS08825. MetaNetX MNXR80520.
- 1,2-Dianteisoheptadecanoyl-sn-glycerol + ATP -> ADP + proton + 1,2-dianteisoheptadecanoyl-sn-glycerol 3-phosphate (14-methyl-hexadecanoyl, anteiso-C17) in the cytosol. anteisoheptadecanoyl-Diacylglycerol kinase (EC 2.7.1.107), encoded by B462_RS11935. MetaNetX MNXR28711.
- Glycerol 3-phosphate + proton + fa1coa,Iso-C14:0 CoA Isotetradecanoyl-CoA -> 1-isotetradecanoyl-sn-glycerol 3-phosphate (12-methyl-tridecanoyl, iso-C14) + Coenzyme A in the cytosol. isotetradecanoyl-glycerol-3-phosphate O-acyltransferase (EC 2.3.1.15), encoded by B462_RS10605 and B462_RS09980. MetaNetX MNXR28664.
- 1-isotetradecanoyl-sn-glycerol 3-phosphate (12-methyl-tridecanoyl, iso-C14) + fa1coa,Iso-C14:0 CoA Isotetradecanoyl-CoA -> Coenzyme A + proton + 1,2-diisotetradecanoyl-sn-glycerol 3-phosphate (12-methyl-tridecanoyl, iso-C14) in the cytosol. isotetradecanoyl-1-acylglycerol-3-phosphate O-acyltransferase (EC 2.3.1.51), encoded by B462_RS12695. MetaNetX MNXR28673.
- CTP + proton + 1,2-diisotetradecanoyl-sn-glycerol 3-phosphate (12-methyl-tridecanoyl, iso-C14) -> CDP-1,2-diisotetradecanoylglycerol (12-methyl-tridecanoyl, iso-C14) + Diphosphate in the cytosol. isotetradecanoyl-phosphatidate cytidylyltransferase (EC 2.7.7.41), encoded by B462_RS10145. MetaNetX MNXR80503.